One subsystem of GCA_003315195.1 (dienerlab/2026_strain_course), a genome-scale metabolic model of an organism or community that the file does not name: 4 reactions and 1 gene.

reaction | equation | compartment | EC | gene rule | PMID
acetaldehyde:NAD+ oxidoreductase (CoA-acetylating) | NAD + CoA + Acetaldehyde <=> H+ + NADH + Acetyl-CoA | cytosol | 1.2.1.10 | - | -
D-Ribose 1,5-phosphomutase | Ribose 1-phosphate <=> ribose-5-phosphate | cytosol | 5.4.2.2 | QNRV01000005_1_27 | -
butanal:NAD+ oxidoreductase (CoA-acylating) | NAD + CoA + Butanal <=> H+ + NADH + Butyryl-CoA | cytosol | 1.2.1.10 | - | -
D-Ribose 1,5-phosphomutase | Ribose 1-phosphate <=> alpha-D-Ribose 5-phosphate | cytosol | 5.4.2.2 | QNRV01000005_1_27 | -

Subsystem: 2'-deoxy-alpha-D-ribose 1-phosphate degradation